iECs_1301 (pascalaldo/bigg_models_data): Citric Acid Cycle
Organism: an organism or community that the file does not name
14 reactions and 21 genes.

1. fumarate reductase (FRD3), EC 1.3.99.1
   2-Demethylmenaquinol 8 + Fumarate => Succinate + 2-Demethylmenaquinone 8  (cytosol)
   Genes: ECs5132 and ECs5133 and ECs5134 and ECs5135

2. succinyl-CoA synthetase (ADP-forming) (SUCOAS), EC 6.2.1.5
   CoA + Succinate + ATP <=> Phosphate + Succinyl-CoA + ADP  (cytosol)
   Genes: ECs0753 and ECs0754

3. fumarase (FUM), EC 4.2.1.2
   Fumarate + H2O <=> L-Malate  (cytosol)
   Genes: ECs2318 or ECs2317

4. malate dehydrogenase (MDH), EC 1.1.1.299, 1.1.1.37
   L-Malate + NAD+ <=> NADH + Oxaloacetate + H+  (cytosol)
   Genes: ECs4109

5. citrate synthase (CS), EC 2.3.3.1, 2.3.3.16, 2.3.3.3
   Acetyl-CoA + Oxaloacetate + H2O => CoA + H+ + Citrate  (cytosol)
   Genes: ECs0745

6. aconitase (half-reaction A, Citrate hydro-lyase) (ACONTa), EC 4.2.1.3
   Citrate <=> cis-Aconitate + H2O  (cytosol)
   Genes: ECs0122 or ECs1849

7. aconitase (half-reaction B, Isocitrate hydro-lyase) (ACONTb), EC 4.2.1.3
   cis-Aconitate + H2O <=> Isocitrate  (cytosol)
   Genes: ECs0122 or ECs1849

8. isocitrate dehydrogenase (NADP) (ICDHyr), EC 1.1.1.42
   Isocitrate + NADP+ <=> 2-Oxoglutarate + CO2 + NADPH  (cytosol)
   Genes: ECs1608

9. 2-Oxogluterate dehydrogenase (AKGDH), EC 1.2.1.52, 1.2.4.2, 1.8.1.4
   CoA + NAD+ + 2-Oxoglutarate => NADH + Succinyl-CoA + CO2  (cytosol)
   Genes: ECs0120 and ECs0751 and ECs0752

10. Citrate lyase (CITL), EC 4.1.3.6
   Citrate => Acetate + Oxaloacetate  (cytosol)
   Genes: (ECs0654 and ECs0655 and ECs0656) and ECs0653

11. malate oxidase (MOX), EC 1.1.5.4
   L-Malate + O2 <=> Oxaloacetate + Hydrogen peroxide  (cytosol)

12. Malate dehydrogenase (ubiquinone 8 as acceptor) (MDH2)
   L-Malate + Ubiquinone-8 => Oxaloacetate + Ubiquinol-8  (cytosol)
   Genes: ECs3099

13. Malate dehydrogenase (menaquinone 8 as acceptor) (MDH3)
   L-Malate + Menaquinone 8 => Menaquinol 8 + Oxaloacetate  (cytosol)
   Genes: ECs3099

14. fumarate reductase (FRD2)
   Menaquinol 8 + Fumarate => Succinate + Menaquinone 8  (cytosol)
   Genes: ECs5132 and ECs5133 and ECs5134 and ECs5135

Genes: ECs0122, ECs1849, ECs0120, ECs0751, ECs0752, ECs0654, ECs0655, ECs0656, ECs0653, ECs0745, ECs5132, ECs5133, ECs5134, ECs5135, ECs2318, ECs2317, ECs1608, ECs4109, ECs3099, ECs0753, ECs0754